Biotin metabolism in Staphylococcus succinus
Subsystem of KBase model GCF_001902315.1, a genome-scale metabolic model of Staphylococcus succinus. It holds 4 reactions and 4 genes.
The model file names no subsystems; reactions are grouped by the subsystem or pathway that their identifiers have in BiGG, VMH, KEGG or MetaCyc, so a group may be only a fragment of its pathway.

reaction | equation | compartment | EC | gene rule | PMID
rxn02296_c0: 6-Carboxyhyxanoate:CoA ligase (AMP-forming) | ATP + CoA + Pimelate -> PPi + AMP + H+ + Pimeloyl-CoA | cytosol | 6.2.1.14 | BK815_RS08680 | -
rxn02297_c0: 6-Carboxyhexanoyl-CoA:L-alanine C-carboxyhexanoyltransferase (decarboxylating) | L-Alanine + H+ + Pimeloyl-CoA -> CoA + CO2 + 8-Amino-7-oxononanoate | cytosol | 2.3.1.47 | BK815_RS08675 | -
rxn02312_c0: S-Adenosyl-L-methionine:8-amino-7-oxononanoate aminotransferase | S-Adenosyl-L-methionine + 8-Amino-7-oxononanoate <-> 7-8-Diaminononanoate + S-Adenosyl-4-methylthio-2-oxobutanoate | cytosol | 2.6.1.62 | BK815_RS08670 | -
rxn02277_c0: 7,8-Diaminononanoate:carbon-dioxide cyclo-ligase | ATP + CO2 + 7-8-Diaminononanoate -> ADP + Phosphate + 3 H+ + Dethiobiotin | cytosol | 6.3.3.3 | BK815_RS08665 | -

Genes: BK815_RS08670, BK815_RS08680, BK815_RS08665, BK815_RS08675